A KEGG organism pathway
Organism: Bacillus velezensis CAU B946 (Prokaryotes > Bacteria > Bacilli > Bacillus)
The steps and any description are KEGG's general ones. This genome's genes are matched to them by orthology.

Reactions:
* Succinate + Quinone => Fumarate + Hydroquinone. Quinone + Succinate <=> Hydroquinone + Fumarate (R02164, EC 1.3.5.1). Catalysed by succinate dehydrogenase flavoprotein subunit: sdhA (BACAU_2567); succinate dehydrogenase iron-sulfur subunit: sdhB (BACAU_2566); succinate dehydrogenase cytochrome b subunit: sdhC (BACAU_2568).

Other genes on the map:
* yjlD (BACAU_1189): NADH dehydrogenase [K03885; EC 1.6.5.9]
* yumB (BACAU_2943): NADH dehydrogenase [K03885; EC 1.6.5.9]
* qcrA (BACAU_2080): menaquinol-cytochrome c reductase iron-sulfur subunit [K03886; EC 7.1.1.8]
* qcrB (BACAU_2079): cytochrome b6 [K03887; EC 7.1.1.8]
* qcrC (BACAU_2078): menaquinol-cytochrome c reductase cytochrome b/c subunit [K03888; EC 7.1.1.8]
* ctaB1 (BACAU_0819): protoheme IX farnesyltransferase [K02257; EC 2.5.1.141]
* ctaB3 (BACAU_1445): protoheme IX farnesyltransferase [K02257; EC 2.5.1.141]
* ctaF (BACAU_1449): cytochrome caa3 oxidase (subunit IV) [K02277; EC 7.1.1.9]
* ctaE (BACAU_1448): cytochrome c oxidase subunit III [K02276; EC 7.1.1.9]
* ctaD (BACAU_1447): cytochrome c oxidase subunit I [K02274; EC 7.1.1.9]
* ctaC (BACAU_1446): cytochrome c oxidase subunit II [K02275; EC 7.1.1.9]
* ctaA (BACAU_1444): Heme [K02259; EC 1.17.99.9]
* qoxD (BACAU_3562): quinol oxidase AA3, subunit IV [K02829; EC 7.1.1.5]
* qoxC (BACAU_3563): AA3-600 quinol oxidase subunit III [K02828; EC 7.1.1.5]
* qoxB (BACAU_3564): quinol oxidase polypeptide I [K02827; EC 7.1.1.5]
* qoxA (BACAU_3565): AA3-600 quinol oxidase subunit II [K02826; EC 7.1.1.5]
* ythA (BACAU_2784): cytochrome bd-I oxidase subunit I [K00425; EC 7.1.1.7]
* cydA (BACAU_3623): cytochrome d ubiquinol oxidase, subunit I [K00425; EC 7.1.1.7]
* ythB (BACAU_2785): cytochrome bd-I oxidase subunit II [K00426; EC 7.1.1.7]
* cydB (BACAU_3622): CydB [K00426; EC 7.1.1.7]
* atpA (BACAU_3433): F-type H+-transporting ATPase subunit alpha [K02111; EC 7.1.2.2, 7.2.2.1]
* atpD (BACAU_3431): F0F1 ATP synthase subunit beta [K02112; EC 7.1.2.2, 7.2.2.1]
* atpG (BACAU_3432): F0F1 ATP synthase subunit gamma [K02115]
* atpH (BACAU_3434): F0F1 ATP synthase subunit delta [K02113]
* atpC (BACAU_3430): F0F1 ATP synthase subunit epsilon [K02114]
* atpB1 (BACAU_3437): F-type H+-transporting ATPase subunit a [K02108]
* atpF (BACAU_3435): F-type H+-transporting ATPase subunit b [K02109]
* atpE (BACAU_3436): F0F1 ATP synthase subunit [K02110]

Name of this pathway: Oxidative phosphorylation - Bacillus velezensis CAU B946
KEGG pathway baq00190
Class: Metabolism > Energy metabolism

Modules complete in this genome:
* Cytochrome bc1 complex respiratory unit (M00151)
* Cytochrome c oxidase, prokaryotes (M00155)
* Cytochrome aa3-600 menaquinol oxidase (M00416)
* F-type ATPase, prokaryotes and chloroplasts (M00157)
